Organism: Bos taurus
Category: Metabolite Pathway / Metabolic
Propagated by homology from SMP0018263

## Description
A triglyceride (TG, triacylglycerol, TAG, or triacylglyceride) is an ester derived from glycerol and three fatty acids. Triglycerides are the main constituents of body fat in humans and other animals, as well as vegetable fat. They are also present in the blood to enable the bidirectional transference of adipose fat and blood glucose from the liver, and are a major component of human skin oils. (Wikipedia) De novo biosynthesis of triglycerides is also known as the phosphatidic acid pathway, and it is mainly associated with the liver and adipose tissue. All membrane-localized enzymes are coloured dark green in the image. First, dihydroxyacetone phosphate (or glycerone phosphate) from glycolysis is used by the cytosolic enzyme glycerol-3-phosphate dehydrogenase [NAD(+)] to synthesize sn-glycerol 3-phosphate. Second, the mitochondrial outer membrane enzyme glycerol-3-phosphate acyltransferase esterifies an acyl-group to the sn-1 position of sn-glycerol 3-phosphate to form 1-acyl-sn-glycerol 3-phosphate (lysophosphatidic acid or LPA). The next three steps are localized to the endoplasmic reticulum membrane. The enzyme 1-acyl-sn-glycerol-3-phosphate acyltransferase converts LPA into phosphatidic acid (1,2-diacyl-sn-glycerol 3-phosphate) by esterifying an acyl-group to the sn-2 position of the glycerol backbone. Next, magnesium-dependent phosphatidate phosphatase catalyzes the conversion of phosphatidic acid into diacylglycerol. Last, the enzyme diacylglycerol O-acyltransferase synthesizes triacylglycerol from diacylglycerol and a fatty acyl-CoA.

## Proteins
Glycerol-3-phosphate dehydrogenase [NAD(+)], cytoplasmic (GPD1, Q5EA88)

## Metabolites
Coenzyme A; DG(18:0/15:0/0:0); Dihydroxyacetone phosphate; Glycerol 3-phosphate; Hydrogen Ion; LysoPA(18:0/0:0); NAD; NADH; PA(18:0/15:0); Pentadecanoyl-CoA; Phosphate; Stearoyl-CoA; TG(18:0/15:0/18:0); Water

## Reactions among these elements
1. Dihydroxyacetone phosphate + NADH => Glycerol 3-phosphate + NAD; catalyst: Glycerol-3-phosphate dehydrogenase [NAD(+)], cytoplasmic (GPD1)
2. Stearoyl-CoA + Glycerol 3-phosphate => Coenzyme A + LysoPA(18:0/0:0); catalyst: Glycerol-3-phosphate acyltransferase (GNPAT), glycerol-3-phosphate acyltransferase
3. LysoPA(18:0/0:0) + Pentadecanoyl-CoA => Coenzyme A + PA(18:0/15:0); catalyst: 1-Acyl-sn-glycerol-3-phosphate acyltransferase
4. PA(18:0/15:0) + Water => DG(18:0/15:0/0:0) + Phosphate; catalyst: Phosphatidate phosphatase
5. DG(18:0/15:0/0:0) + Stearoyl-CoA => TG(18:0/15:0/18:0) + Coenzyme A; catalyst: Diacylglycerol O-acyltransferase

## References
PMID 16305752, PMID 16276094, PMID 11860120, PMID 19393038, PMID 11827942, PMID 12077321

Pathway: De Novo Triacylglycerol Biosynthesis TG(18:0/15:0/18:0) (SMP0152179, PW153848)